A KEGG organism pathway
Organism: Marinobacter sp. CP1 (Prokaryotes > Bacteria > other Gammaproteobacteria > Marinobacter)
Derived from the reference map by orthology, which does not show that the pathway is active here.
Only part of this genome's gene assignments is listed here. (part 1 of 2)

Reaction sequence 1 (genes listed for only part of it)
(1) L-Glutamate => L-Glutamyl-tRNA(Glu). tRNA(Glu) + L-Glutamate + ATP <=> L-Glutamyl-tRNA(Glu) + Diphosphate + AMP (R05578, EC 6.1.1.17). Catalysed by glutamyl-tRNA synthetase: ACP86_01350.
(2) L-Glutamyl-tRNA(Glu) => (S)-4-Amino-5-oxopentanoate. L-Glutamyl-tRNA(Glu) + NADPH + H+ <=> (S)-4-Amino-5-oxopentanoate + tRNA(Glu) + NADP+ (R04109, EC 1.2.1.70). Catalysed by glutamyl-tRNA reductase: ACP86_14680.
(3) (S)-4-Amino-5-oxopentanoate => 5-Aminolevulinate. 5-Aminolevulinate <=> (S)-4-Amino-5-oxopentanoate (R02272, EC 5.4.3.8). Catalysed by glutamate-1-semialdehyde 2,1-aminomutase: ACP86_12860.
(4) 5-Aminolevulinate => Porphobilinogen. 2 5-Aminolevulinate <=> Porphobilinogen + 2 H2O (R00036, EC 4.2.1.24). Catalysed by porphobilinogen synthase: ACP86_07220.
(5) Porphobilinogen => Hydroxymethylbilane. 4 Porphobilinogen + H2O <=> Hydroxymethylbilane + 4 Ammonia (R00084, EC 2.5.1.61). Catalysed by hydroxymethylbilane synthase: ACP86_12295.
(6) Hydroxymethylbilane => Uroporphyrinogen III. Hydroxymethylbilane <=> Uroporphyrinogen III + H2O (R03165, EC 4.2.1.75). Catalysed by uroporphyrinogen-III synthase: ACP86_12290.
(7) Uroporphyrinogen III => Coproporphyrinogen III. Uroporphyrinogen III <=> Coproporphyrinogen III + 4 CO2 (R03197, EC 4.1.1.37). Catalysed by uroporphyrinogen decarboxylase: hemE (ACP86_13525).
(8) Coproporphyrinogen III => Protoporphyrinogen IX. Coproporphyrinogen III + Oxygen <=> Protoporphyrinogen IX + 2 CO2 + 2 H2O (R03220, EC 1.3.3.3). Catalysed by coproporphyrinogen III oxidase: ACP86_09340. Alternatively: Coproporphyrinogen III + 2 S-Adenosyl-L-methionine <=> Protoporphyrinogen IX + 2 CO2 + 2 L-Methionine + 2 5'-Deoxyadenosine (R06895, EC 1.3.98.3). Catalysed by oxygen-independent coproporphyrinogen III oxidase: ACP86_05115.
(9) Protoporphyrinogen IX => Protoporphyrin. Reaction R03222 or R09489 or R12605.
(10) Protoporphyrin => Heme. Protoporphyrin + Fe2+ <=> Heme + 2 H+ (R00310, EC 4.98.1.1). Catalysed by protoporphyrin/coproporphyrin ferrochelatase: hemH (ACP86_21295).

Reaction sequence 2
(1) Malonyl-[acyl-carrier protein] => Malonyl-[acp] methyl ester. S-Adenosyl-L-methionine + Malonyl-[acyl-carrier protein] <=> S-Adenosyl-L-homocysteine + Malonyl-[acp] methyl ester (R09543, EC 2.1.1.197). Catalysed by malonyl-CoA O-methyltransferase: ACP86_02780.
(2) Malonyl-[acp] methyl ester => 3-Ketoglutaryl-[acp] methyl ester. Malonyl-[acp] methyl ester + Malonyl-[acyl-carrier protein] <=> 3-Ketoglutaryl-[acp] methyl ester + CO2 + Acyl-carrier protein (R10115, EC 2.3.1.179, 2.3.1.41). Catalysed by 3-oxoacyl-[acyl-carrier-protein] synthase I: ACP86_05295, ACP86_14580; 3-oxoacyl-[acyl-carrier-protein] synthase II: ACP86_01210.
(3) 3-Ketoglutaryl-[acp] methyl ester => 3-Hydroxyglutaryl-[acp] methyl ester. 3-Ketoglutaryl-[acp] methyl ester + NADPH + H+ <=> 3-Hydroxyglutaryl-[acp] methyl ester + NADP+ (R10116, EC 1.1.1.100). Catalysed by 3-oxoacyl-[acyl-carrier protein] reductase: fabG (ACP86_01220), fabG (ACP86_01900), fabG (ACP86_01995).
(4) 3-Hydroxyglutaryl-[acp] methyl ester => Enoylglutaryl-[acp] methyl ester. 3-Hydroxyglutaryl-[acp] methyl ester <=> Enoylglutaryl-[acp] methyl ester + H2O (R10117, EC 4.2.1.59). Catalysed by 3-hydroxyacyl-[acyl-carrier-protein] dehydratase: ACP86_16760.
(5) Enoylglutaryl-[acp] methyl ester => Glutaryl-[acp] methyl ester. Enoylglutaryl-[acp] methyl ester + NADPH + H+ <=> Glutaryl-[acp] methyl ester + NADP+ (R10118, EC 1.3.1.10). Catalysed by enoyl-[acyl-carrier protein] reductase I: ACP86_21440.
(6) Glutaryl-[acp] methyl ester => 3-Ketopimeloyl-[acp] methyl ester. Glutaryl-[acp] methyl ester + Malonyl-[acyl-carrier protein] <=> 3-Ketopimeloyl-[acp] methyl ester + CO2 + Acyl-carrier protein (R10119, EC 2.3.1.179, 2.3.1.41). Catalysed by 3-oxoacyl-[acyl-carrier-protein] synthase I: ACP86_05295, ACP86_14580; 3-oxoacyl-[acyl-carrier-protein] synthase II: ACP86_01210.
(7) 3-Ketopimeloyl-[acp] methyl ester => 3-Hydroxypimeloyl-[acp] methyl ester. 3-Ketopimeloyl-[acp] methyl ester + NADPH + H+ <=> 3-Hydroxypimeloyl-[acp] methyl ester + NADP+ (R10120, EC 1.1.1.100). Catalysed by 3-oxoacyl-[acyl-carrier protein] reductase: fabG.
(8) 3-Hydroxypimeloyl-[acp] methyl ester => Enoylpimeloyl-[acp] methyl ester. 3-Hydroxypimeloyl-[acp] methyl ester <=> Enoylpimeloyl-[acp] methyl ester + H2O (R10121, EC 4.2.1.59). Catalysed by 3-hydroxyacyl-[acyl-carrier-protein] dehydratase: ACP86_16760.
(9) Enoylpimeloyl-[acp] methyl ester => Pimeloyl-[acyl-carrier protein] methyl ester. Enoylpimeloyl-[acp] methyl ester + NADPH + H+ <=> Pimeloyl-[acyl-carrier protein] methyl ester + NADP+ (R10122, EC 1.3.1.10). Catalysed by enoyl-[acyl-carrier protein] reductase I: ACP86_21440.
(10) Pimeloyl-[acyl-carrier protein] methyl ester => Pimeloyl-[acyl-carrier protein]. Pimeloyl-[acyl-carrier protein] methyl ester + H2O <=> Pimeloyl-[acyl-carrier protein] + Methanol (R09725, EC 3.1.1.85). Catalysed by pimeloyl-[acyl-carrier protein] methyl ester esterase: ACP86_02785, ACP86_06990.

Reaction sequence 3 (genes listed for only part of it)
(1) Chorismate <=> 4-Hydroxybenzoate. 4-Hydroxybenzoate + Pyruvate <=> Chorismate (R01302, EC 4.1.3.40). Catalysed by chorismate lyase: ACP86_07300.
(2) 4-Hydroxybenzoate + all-trans-Polyprenyl diphosphate => 4-Hydroxy-3-polyprenylbenzoate. all-trans-Polyprenyl diphosphate + 4-Hydroxybenzoate <=> 4-Hydroxy-3-polyprenylbenzoate + Diphosphate (R05000, EC 2.5.1.39). Catalysed by 4-hydroxybenzoate polyprenyltransferase: ubiA (ACP86_07305).
(3) 4-Hydroxy-3-polyprenylbenzoate => 2-Polyprenylphenol. 2-Polyprenylphenol + CO2 <=> 4-Hydroxy-3-polyprenylbenzoate (R04985, EC 4.1.1.98). Catalysed by 4-hydroxy-3-polyprenylbenzoate decarboxylase: ACP86_12270; flavin prenyltransferase: ACP86_14500.
(4) 2-Polyprenylphenol => 2-Polyprenyl-6-hydroxyphenol. 2-Polyprenylphenol + NADPH + H+ + Oxygen <=> 2-Polyprenyl-6-hydroxyphenol + NADP+ + H2O (R08768, EC 1.14.13.240). Catalysed by 2-polyprenylphenol 6-hydroxylase: ACP86_06550.
(5) 2-Polyprenyl-6-hydroxyphenol => 2-Polyprenyl-6-methoxyphenol. 2-Polyprenyl-6-hydroxyphenol + S-Adenosyl-L-methionine <=> 2-Polyprenyl-6-methoxyphenol + S-Adenosyl-L-homocysteine (R08769, EC 2.1.1.222). Catalysed by 2-polyprenyl-6-hydroxyphenyl methylase / 3-demethylubiquinone-9 3-methyltransferase: ACP86_17125.
(6) 2-Polyprenyl-6-methoxyphenol => 2-Methoxy-6-all-trans-polyprenyl-1,4-benzoquinol. Reaction R12658.
(7) 2-Methoxy-6-all-trans-polyprenyl-1,4-benzoquinol => 5-Methoxy-2-methyl-3-(all-trans-polyprenyl)benzene-1,4-diol. S-Adenosyl-L-methionine + 2-Methoxy-6-all-trans-polyprenyl-1,4-benzoquinol <=> S-Adenosyl-L-homocysteine + 5-Methoxy-2-methyl-3-(all-trans-polyprenyl)benzene-1,4-diol (R09737, EC 2.1.1.201). Catalysed by demethylmenaquinone methyltransferase / 2-methoxy-6-polyprenyl-1,4-benzoquinol methylase: ubiE (ACP86_06500).
(8) 5-Methoxy-2-methyl-3-(all-trans-polyprenyl)benzene-1,4-diol => 3-Demethylubiquinol. 5-Methoxy-2-methyl-3-(all-trans-polyprenyl)benzene-1,4-diol + Reduced acceptor + Oxygen <=> 3-Demethylubiquinol + Acceptor + H2O (R12067, EC 1.14.99.60). Catalysed by 3-demethoxyubiquinol 3-hydroxylase: ACP86_07440.
(9) 3-Demethylubiquinol => Ubiquinol. S-Adenosyl-L-methionine + 3-Demethylubiquinol <=> S-Adenosyl-L-homocysteine + Ubiquinol (R12657, EC 2.1.1.64). Catalysed by 2-polyprenyl-6-hydroxyphenyl methylase / 3-demethylubiquinone-9 3-methyltransferase: ACP86_17125.

Reaction sequence 4 (genes listed for only part of it)
(1) GTP => Formamidopyrimidine nucleoside triphosphate. GTP + H2O <=> Formamidopyrimidine nucleoside triphosphate (R00428, EC 3.5.4.16). Catalysed by GTP cyclohydrolase IA: ACP86_08175.
(2) Formamidopyrimidine nucleoside triphosphate => 2,5-Diaminopyrimidine nucleoside triphosphate. Formamidopyrimidine nucleoside triphosphate + H2O <=> 2,5-Diaminopyrimidine nucleoside triphosphate + Formate (R05046, EC 3.5.4.16). Catalysed by GTP cyclohydrolase IA: ACP86_08175.
(3) 2,5-Diaminopyrimidine nucleoside triphosphate <=> 2,5-Diamino-6-(5'-triphosphoryl-3',4'-trihydroxy-2'-oxopentyl)-amino-4-oxopyrimidine (R05048, EC 3.5.4.16). Catalysed by GTP cyclohydrolase IA: ACP86_08175.
(4) 2,5-Diamino-6-(5'-triphosphoryl-3',4'-trihydroxy-2'-oxopentyl)-amino-4-oxopyrimidine => 7,8-Dihydroneopterin 3'-triphosphate. 7,8-Dihydroneopterin 3'-triphosphate + H2O <=> 2,5-Diamino-6-(5'-triphosphoryl-3',4'-trihydroxy-2'-oxopentyl)-amino-4-oxopyrimidine (R04639, EC 3.5.4.16). Catalysed by GTP cyclohydrolase IA: ACP86_08175.
(5) 7,8-Dihydroneopterin 3'-triphosphate => Dihydroneopterin phosphate. Reaction R04638.
(6) Dihydroneopterin phosphate => 7,8-Dihydroneopterin. Reaction R04621.
- Alternative to steps 5-6: 7,8-Dihydroneopterin 3'-triphosphate => 7,8-Dihydroneopterin. 7,8-Dihydroneopterin 3'-triphosphate + 3 H2O <=> 7,8-Dihydroneopterin + 3 Orthophosphate (R04620, EC 3.1.3.1). Catalysed by alkaline phosphatase: ACP86_03180, ACP86_03185; alkaline phosphatase D: ACP86_07360.
(7) 7,8-Dihydroneopterin => 6-(Hydroxymethyl)-7,8-dihydropterin. 7,8-Dihydroneopterin <=> Glycolaldehyde + 6-(Hydroxymethyl)-7,8-dihydropterin (R03504, EC 4.1.2.25). Catalysed by 7,8-dihydroneopterin aldolase/epimerase/oxygenase: folB (ACP86_12735).
(8) 6-(Hydroxymethyl)-7,8-dihydropterin => 6-Hydroxymethyl-7,8-dihydropterin diphosphate. ATP + 6-(Hydroxymethyl)-7,8-dihydropterin <=> AMP + 6-Hydroxymethyl-7,8-dihydropterin diphosphate (R03503, EC 2.7.6.3). Catalysed by 2-amino-4-hydroxy-6-hydroxymethyldihydropteridine diphosphokinase: ACP86_12740, ACP86_12760.
(9) From the product of step 7: 6-(Hydroxymethyl)-7,8-dihydropterin => Dihydropteroate. 6-(Hydroxymethyl)-7,8-dihydropterin + 4-Aminobenzoate <=> Dihydropteroate + H2O (R03066, EC 2.5.1.15). Catalysed by dihydropteroate synthase: folP (ACP86_05870).
(10) From the product of step 8: 6-Hydroxymethyl-7,8-dihydropterin diphosphate => Dihydropteroate. 6-Hydroxymethyl-7,8-dihydropterin diphosphate + 4-Aminobenzoate <=> Diphosphate + Dihydropteroate (R03067, EC 2.5.1.15). Catalysed by dihydropteroate synthase: folP.
(11) Dihydropteroate => Dihydrofolate. ATP + Dihydropteroate + L-Glutamate <=> ADP + Orthophosphate + Dihydrofolate (R02237, EC 6.3.2.12, 6.3.2.17). Catalysed by dihydrofolate synthase / folylpolyglutamate synthase: ACP86_21505.
(12) Dihydrofolate <=> Tetrahydrofolate. Tetrahydrofolate + NAD+ <=> Dihydrofolate + NADH + H+ (R00936, EC 1.5.1.3). Catalysed by dihydrofolate reductase: ACP86_14345. Alternatively: Tetrahydrofolate + NADP+ <=> Dihydrofolate + NADPH + H+ (R00939, EC 1.5.1.3). Catalysed by dihydrofolate reductase: ACP86_14345.

Reaction sequence 5
(1) D-Erythrose 4-phosphate <=> 4-Phospho-D-erythronate. D-Erythrose 4-phosphate + NAD+ + H2O <=> 4-Phospho-D-erythronate + NADH + H+ (R01825, EC 1.2.1.72). Catalysed by D-erythrose 4-phosphate dehydrogenase: gapA (ACP86_04755).
(2) 4-Phospho-D-erythronate <=> 2-Oxo-3-hydroxy-4-phosphobutanoate. 4-Phospho-D-erythronate + NAD+ <=> 2-Oxo-3-hydroxy-4-phosphobutanoate + NADH + H+ (R04210, EC 1.1.1.290). Catalysed by erythronate-4-phosphate dehydrogenase: ACP86_00635.
(3) 2-Oxo-3-hydroxy-4-phosphobutanoate <=> O-Phospho-4-hydroxy-L-threonine. O-Phospho-4-hydroxy-L-threonine + 2-Oxoglutarate <=> 2-Oxo-3-hydroxy-4-phosphobutanoate + L-Glutamate (R05085, EC 2.6.1.52). Catalysed by phosphoserine aminotransferase: ACP86_17815.
(4) O-Phospho-4-hydroxy-L-threonine => 2-Amino-3-oxo-4-phosphonooxybutyrate. O-Phospho-4-hydroxy-L-threonine + NAD+ <=> 2-Amino-3-oxo-4-phosphonooxybutyrate + NADH + H+ (R05681, EC 1.1.1.262). Catalysed by 4-hydroxythreonine-4-phosphate dehydrogenase: pdxA (ACP86_06915).
(5) 2-Amino-3-oxo-4-phosphonooxybutyrate => 3-Amino-2-oxopropyl phosphate. 2-Amino-3-oxo-4-phosphonooxybutyrate <=> 3-Amino-2-oxopropyl phosphate + CO2 (R07406, EC 1.1.1.262). Catalysed by 4-hydroxythreonine-4-phosphate dehydrogenase: pdxA.
(6) 3-Amino-2-oxopropyl phosphate => Pyridoxine phosphate. 3-Amino-2-oxopropyl phosphate + 1-Deoxy-D-xylulose 5-phosphate <=> Pyridoxine phosphate + Orthophosphate + 2 H2O (R05838, EC 2.6.99.2). Catalysed by pyridoxine 5-phosphate synthase: ACP86_15055.
(7) Pyridoxine phosphate => Pyridoxal phosphate. Pyridoxine phosphate + Oxygen <=> Hydrogen peroxide + Pyridoxal phosphate (R00278, EC 1.4.3.5). Catalysed by pyridoxamine 5'-phosphate oxidase: ACP86_10035.

Reaction sequence 6
(1) UMP <=> UDP. ATP + UMP <=> ADP + UDP (R00158, EC 2.7.4.22). Catalysed by uridylate kinase: ACP86_16715.
(2) UDP <=> UTP. ATP + UDP <=> ADP + UTP (R00156, EC 2.7.4.6). Catalysed by nucleoside-diphosphate kinase: ACP86_18455.
(3) UTP => CTP. ATP + UTP + Ammonia <=> ADP + Orthophosphate + CTP (R00571, EC 6.3.4.2). Catalysed by CTP synthase: pyrG (ACP86_17370). Alternatively: ATP + UTP + L-Glutamine + H2O <=> ADP + Orthophosphate + CTP + L-Glutamate (R00573, EC 6.3.4.2). Catalysed by CTP synthase: pyrG.
(4) CTP <=> CDP. ATP + CDP <=> ADP + CTP (R00570, EC 2.7.4.6). Catalysed by nucleoside-diphosphate kinase: ACP86_18455.

Reaction sequence 7
(1) L-Aspartate => Iminoaspartate. L-Aspartate + Oxygen <=> Iminoaspartate + Hydrogen peroxide (R00481, EC 1.4.3.16). Catalysed by L-aspartate oxidase: ACP86_14990.
(2) Iminoaspartate => Quinolinate. Quinolinate + 2 H2O + Orthophosphate <=> Iminoaspartate + Glycerone phosphate (R04292, EC 2.5.1.72). Catalysed by quinolinate synthase: ACP86_00300.
(3) Quinolinate => Nicotinate D-ribonucleotide. Nicotinate D-ribonucleotide + Diphosphate + CO2 <=> Quinolinate + 5-Phospho-alpha-D-ribose 1-diphosphate (R03348, EC 2.4.2.19). Catalysed by nicotinate-nucleotide pyrophosphorylase (carboxylating): ACP86_17535.
(4) Nicotinate D-ribonucleotide => Deamino-NAD+. ATP + Nicotinate D-ribonucleotide <=> Diphosphate + Deamino-NAD+ (R03005, EC 2.7.7.18). Catalysed by nicotinate-nucleotide adenylyltransferase: ACP86_14420.
(5) Deamino-NAD+ => NAD+. ATP + Deamino-NAD+ + L-Glutamine + H2O <=> AMP + Diphosphate + NAD+ + L-Glutamate (R00257, EC 6.3.5.1). Catalysed by NAD+ synthase (glutamine-hydrolysing): ACP86_14030.

Reaction sequence 8
(1) Pantothenate => D-4'-Phosphopantothenate. ATP + Pantothenate <=> ADP + D-4'-Phosphopantothenate (R03018, EC 2.7.1.33). Catalysed by type III pantothenate kinase: ACP86_12975.
(2) D-4'-Phosphopantothenate => (R)-4'-Phosphopantothenoyl-L-cysteine. CTP + D-4'-Phosphopantothenate + L-Cysteine <=> CMP + Diphosphate + (R)-4'-Phosphopantothenoyl-L-cysteine (R04231, EC 6.3.2.5). Catalysed by phosphopantothenoylcysteine decarboxylase / phosphopantothenate---cysteine ligase: ACP86_07120.
(3) (R)-4'-Phosphopantothenoyl-L-cysteine => Pantetheine 4'-phosphate. (R)-4'-Phosphopantothenoyl-L-cysteine <=> Pantetheine 4'-phosphate + CO2 (R03269, EC 4.1.1.36). Catalysed by phosphopantothenoylcysteine decarboxylase / phosphopantothenate---cysteine ligase: ACP86_07120.
(4) Pantetheine 4'-phosphate => Dephospho-CoA. ATP + Pantetheine 4'-phosphate <=> Diphosphate + Dephospho-CoA (R03035, EC 2.7.7.3). Catalysed by pantetheine-phosphate adenylyltransferase: ACP86_07205.
(5) Dephospho-CoA => CoA. ATP + Dephospho-CoA <=> ADP + CoA (R00130, EC 2.7.1.24). Catalysed by dephospho-CoA kinase: ACP86_02415.

Reaction sequence 9
(1) Pimeloyl-[acyl-carrier protein] => 8-Amino-7-oxononanoate. Pimeloyl-[acyl-carrier protein] + L-Alanine <=> 8-Amino-7-oxononanoate + Acyl-carrier protein + CO2 (R10124, EC 2.3.1.47). Catalysed by 8-amino-7-oxononanoate synthase: ACP86_02790.
(2) New starting compound: Pimeloyl-CoA => 8-Amino-7-oxononanoate. Pimeloyl-CoA + L-Alanine <=> 8-Amino-7-oxononanoate + CoA + CO2 (R03210, EC 2.3.1.47). Catalysed by 8-amino-7-oxononanoate synthase: ACP86_02790.
(3) 8-Amino-7-oxononanoate => 7,8-Diaminononanoate. S-Adenosyl-L-methionine + 8-Amino-7-oxononanoate <=> S-Adenosyl-4-methylthio-2-oxobutanoate + 7,8-Diaminononanoate (R03231, EC 2.6.1.62). Catalysed by adenosylmethionine---8-amino-7-oxononanoate aminotransferase: ACP86_04860.
(4) 7,8-Diaminononanoate => Dethiobiotin. ATP + 7,8-Diaminononanoate + CO2 <=> ADP + Orthophosphate + Dethiobiotin (R03182, EC 6.3.3.3). Catalysed by dethiobiotin synthetase: ACP86_02775.
(5) Dethiobiotin => Biotin. Dethiobiotin + Sulfur donor + 2 S-Adenosyl-L-methionine + 2 e- + 2 H+ <=> Biotin + 2 L-Methionine + 2 5'-Deoxyadenosine (R01078, EC 2.8.1.6). Catalysed by biotin synthase: ACP86_02795.

Reaction sequence 10
(1) GTP => (8S)-3',8-Cyclo-7,8-dihydroguanosine 5'-triphosphate. GTP + S-Adenosyl-L-methionine + Reduced acceptor <=> (8S)-3',8-Cyclo-7,8-dihydroguanosine 5'-triphosphate + 5'-Deoxyadenosine + L-Methionine + Acceptor (R09394, EC 4.1.99.22). Catalysed by GTP 3',8-cyclase: ACP86_04990.
(2) (8S)-3',8-Cyclo-7,8-dihydroguanosine 5'-triphosphate => Precursor Z. (8S)-3',8-Cyclo-7,8-dihydroguanosine 5'-triphosphate + H2O <=> Precursor Z + Diphosphate (R11372, EC 4.6.1.17). Catalysed by cyclic pyranopterin monophosphate synthase: moaC (ACP86_14300).
(3) Precursor Z => Molybdopterin. Precursor Z + 2 Thiocarboxy-[sulfur-carrier protein] <=> Molybdopterin + 2 Sulfur-carrier protein (R09395, EC 2.8.1.12). Catalysed by molybdopterin synthase catalytic subunit: ACP86_12245.
(4) Molybdopterin => Adenylated molybdopterin. ATP + Molybdopterin <=> Diphosphate + Adenylated molybdopterin (R09726, EC 2.7.7.75). Catalysed by molybdopterin adenylyltransferase: ACP86_12260.
(5) Adenylated molybdopterin => Molybdoenzyme molybdenum cofactor. Adenylated molybdopterin + Molybdate <=> Molybdoenzyme molybdenum cofactor + AMP + H2O (R09735, EC 2.10.1.1). Catalysed by molybdopterin molybdotransferase: ACP86_11200, ACP86_12255.

Reaction sequence 11
(1) IMP => N6-(1,2-Dicarboxyethyl)-AMP. GTP + IMP + L-Aspartate <=> GDP + Orthophosphate + N6-(1,2-Dicarboxyethyl)-AMP (R01135, EC 6.3.4.4). Catalysed by adenylosuccinate synthase: ACP86_02835.
(2) N6-(1,2-Dicarboxyethyl)-AMP => AMP. N6-(1,2-Dicarboxyethyl)-AMP <=> Fumarate + AMP (R01083, EC 4.3.2.2). Catalysed by adenylosuccinate lyase: ACP86_00585.
(3) AMP => ADP. ATP + AMP <=> 2 ADP (R00127, EC 2.7.4.3). Catalysed by adenylate kinase: ACP86_15105.
(4) ADP => ATP. ATP + NDP <=> ADP + Nucleoside triphosphate (R00331, EC 2.7.4.6). Catalysed by nucleoside-diphosphate kinase: ACP86_18455.

Reaction sequence 12
(1) Tetrahydrofolate => 5,10-Methylenetetrahydrofolate. 5,10-Methylenetetrahydrofolate + Glycine + H2O <=> Tetrahydrofolate + L-Serine (R00945, EC 2.1.2.1). Catalysed by glycine hydroxymethyltransferase: glyA (ACP86_13855).

This pathway is Biosynthesis of cofactors - Marinobacter sp. CP1.
KEGG pathway mari01240
Class: Pathway map
